A KEGG organism pathway
Organism: Geobacillus sp. 12AMOR1 (Prokaryotes > Bacteria > Bacilli > Geobacillus)
Projected from a reference pathway through KEGG orthologs, so not all of it need apply to this organism.

Reaction sequence 1 (genes listed for only part of it):
1) Tetrahydrofolate <=> 5,10-Methylenetetrahydrofolate. 5,10-Methylenetetrahydrofolate + Glycine + H2O <=> Tetrahydrofolate + L-Serine (R00945, EC 2.1.2.1). Catalysed by glycine hydroxymethyltransferase: glyA (GARCT_03352).
2) 5,10-Methylenetetrahydrofolate <=> 5,10-Methenyltetrahydrofolate. 5,10-Methylenetetrahydrofolate + NADP+ <=> 5,10-Methenyltetrahydrofolate + NADPH (R01220, EC 1.5.1.5). Catalysed by methylenetetrahydrofolate dehydrogenase (NADP+) / methenyltetrahydrofolate cyclohydrolase: folD (GARCT_02375).
3) 5,10-Methenyltetrahydrofolate <=> 10-Formyltetrahydrofolate. 5,10-Methenyltetrahydrofolate + H2O <=> 10-Formyltetrahydrofolate + H+ (R01655, EC 3.5.4.9). Catalysed by methylenetetrahydrofolate dehydrogenase (NADP+) / methenyltetrahydrofolate cyclohydrolase: folD.
4) 10-Formyltetrahydrofolate <=> Tetrahydrofolate. Reaction R00943. No gene is listed for this step.

Further reactions:
L-Cystathionine => L-Cysteine. L-Cystathionine + H2O <=> L-Cysteine + Ammonia + 2-Oxobutanoate (R01001, EC 4.4.1.1). Catalysed by cystathionine gamma-lyase / homocysteine desulfhydrase: mccB (GARCT_02594).
Betaine aldehyde => Betaine. Betaine aldehyde + NAD+ + H2O <=> Betaine + NADH + 2 H+ (R02565, EC 1.2.1.8). Catalysed by betaine-aldehyde dehydrogenase: gbsA (GARCT_01451).
Betaine aldehyde => Betaine. Betaine aldehyde + NADP+ + H2O <=> Betaine + NADPH + 2 H+ (R02566, EC 1.2.1.8). Catalysed by betaine-aldehyde dehydrogenase: gbsA.
L-Methionine => S-Adenosyl-L-methionine. Orthophosphate + Diphosphate + S-Adenosyl-L-methionine <=> ATP + L-Methionine + H2O (R00177, EC 2.5.1.6). Catalysed by S-adenosylmethionine synthetase: metK (GARCT_02877).
5-Methyltetrahydrofolate <=> Tetrahydrofolate. 5-Methyltetrahydrofolate + L-Homocysteine <=> Tetrahydrofolate + L-Methionine (R00946, EC 2.1.1.13). Catalysed by 5-methyltetrahydrofolate--homocysteine methyltransferase: metH (GARCT_00712); methionine synthase / methylenetetrahydrofolate reductase (NADH): yitJ (GARCT_00713).
Tetrahydrofolate <=> 5,10-Methylenetetrahydrofolate. [Protein]-S8-aminomethyldihydrolipoyllysine + Tetrahydrofolate <=> Dihydrolipoylprotein + 5,10-Methylenetetrahydrofolate + Ammonia (R04125, EC 2.1.2.10). Catalysed by glycine cleavage system T protein (aminomethyltransferase): gcvT (GARCT_02405).
5,10-Methylenetetrahydrofolate <=> Dihydrofolate. dUMP + 5,10-Methylenetetrahydrofolate <=> Dihydrofolate + dTMP (R02101, EC 2.1.1.45). Catalysed by thymidylate synthase: thyA_1 (GARCT_01796), thyA_2 (GARCT_02561).
Dihydrofolate <=> Tetrahydrofolate. Tetrahydrofolate + NAD+ <=> Dihydrofolate + NADH + H+ (R00936, EC 1.5.1.3). Catalysed by dihydrofolate reductase: dfrA (GARCT_01795).
Dihydrofolate <=> Tetrahydrofolate. Tetrahydrofolate + NADP+ <=> Dihydrofolate + NADPH + H+ (R00939, EC 1.5.1.3). Catalysed by dihydrofolate reductase: dfrA.
5,10-Methylenetetrahydrofolate => 5-Methyltetrahydrofolate. 5-Methyltetrahydrofolate + NAD+ <=> 5,10-Methylenetetrahydrofolate + NADH + H+ (R07168, EC 1.5.1.54). Catalysed by methionine synthase / methylenetetrahydrofolate reductase (NADH): yitJ.
5,10-Methenyltetrahydrofolate => Folinic acid. Folinic acid <=> 5,10-Methenyltetrahydrofolate + H2O (R02300, EC 2.1.2.10). Catalysed by glycine cleavage system T protein (aminomethyltransferase): gcvT.
Folinic acid => 5,10-Methenyltetrahydrofolate. ATP + Folinic acid + H+ <=> ADP + Orthophosphate + 5,10-Methenyltetrahydrofolate (R02301, EC 6.3.3.2). Catalysed by 5-formyltetrahydrofolate cyclo-ligase: GARCT_02430.
5,10-Methenyltetrahydrofolate => Tetrahydrofolate. 5'-Phosphoribosylglycinamide + 5,10-Methenyltetrahydrofolate + H2O <=> 5'-Phosphoribosyl-N-formylglycinamide + Tetrahydrofolate (R04326, EC 2.1.2.2). Catalysed by phosphoribosylglycinamide formyltransferase 1: purN (GARCT_00326).
10-Formyltetrahydrofolate => Tetrahydrofolate. 10-Formyltetrahydrofolate + H2O <=> Formate + Tetrahydrofolate (R00944, EC 3.5.1.10). Catalysed by formyltetrahydrofolate deformylase: purU (GARCT_01749).
10-Formyltetrahydrofolate <=> Tetrahydrofolate. 10-Formyltetrahydrofolate + 5'-Phosphoribosylglycinamide <=> Tetrahydrofolate + 5'-Phosphoribosyl-N-formylglycinamide (R04325, EC 2.1.2.2). Catalysed by phosphoribosylglycinamide formyltransferase 1: purN.
10-Formyltetrahydrofolate <=> Tetrahydrofolate. 10-Formyltetrahydrofolate + 1-(5'-Phosphoribosyl)-5-amino-4-imidazolecarboxamide <=> Tetrahydrofolate + 1-(5'-Phosphoribosyl)-5-formamido-4-imidazolecarboxamide (R04560, EC 2.1.2.3). Catalysed by phosphoribosylaminoimidazolecarboxamide formyltransferase / IMP cyclohydrolase: purH (GARCT_00327).
Folate => Tetrahydrofolate. Tetrahydrofolate + 2 NAD+ <=> Folate + 2 NADH + 2 H+ (R00937, EC 1.5.1.3). Catalysed by dihydrofolate reductase: dfrA.
Folate => Tetrahydrofolate. Tetrahydrofolate + 2 NADP+ <=> Folate + 2 NADPH + 2 H+ (R00940, EC 1.5.1.3). Catalysed by dihydrofolate reductase: dfrA.
Folate <=> Dihydrofolate. Dihydrofolate + NAD+ <=> Folate + NADH + H+ (R02235, EC 1.5.1.3). Catalysed by dihydrofolate reductase: dfrA.
Folate <=> Dihydrofolate. Dihydrofolate + NADP+ <=> Folate + NADPH + H+ (R02236, EC 1.5.1.3). Catalysed by dihydrofolate reductase: dfrA.

Other genes on the map:
gcvPA (GARCT_02404): putative glycine dehydrogenase (decarboxylating) subunit 1 [K00282; EC 1.4.4.2]
gcvPB (GARCT_02403): putative glycine dehydrogenase (decarboxylating) subunit 2 [K00283; EC 1.4.4.2]
pdhD (GARCT_01080): Dihydrolipoyl dehydrogenase [K00382; EC 1.8.1.4]
lpd (GARCT_02358): Dihydrolipoyl dehydrogenase [K00382; EC 1.8.1.4]
gcvH (GARCT_03046): Glycine cleavage system H protein [K02437]

Name of this pathway: One carbon pool by folate - Geobacillus sp. 12AMOR1
KEGG pathway gea00670
Class: Metabolism > Metabolism of cofactors and vitamins

Modules complete in this genome:
Tetrahydrofolate biosynthesis, GTP => THF (M00126)
Glycine cleavage system (M00621)
